AGORA2 Enterococcus faecalis T13: Tyrosine metabolism
Organism: Enterococcus faecalis T13
5 reactions and 7 genes.

reaction | equation | compartment | EC | gene rule | PMID
3HLYTCL: 3-Hydroxy-L-Tyrosine Carboxy-Lyase | L-dopa + H+ -> CO2 + Dopamine | cytosol | 4.1.1.28 | 1158663.3.430.peg | -
PPND: prephenate dehydrogenase | NAD+ + Prephenate -> 3-(4-hydroxyphenyl)pyruvate + CO2 + NADH | cytosol | 1.3.1.12 | 1158663.3.1330_15.peg | -
TYRTA: Tyrosine Transaminase | 2-Oxoglutarate + L-tyrosine <-> 3-(4-hydroxyphenyl)pyruvate + L-glutamate | cytosol | 2.6.1.1, 2.6.1.5, 2.6.1.57, 2.6.1.9 | 1158663.3.1465_18.peg or 1158663.3.160_21.peg or 1158663.3.1863_21.peg or 1158663.3.677_21.peg | -
PPND2: PrephenateNADP+ oxidoreductase(decarboxylating) | NADP+ + Prephenate -> 3-(4-hydroxyphenyl)pyruvate + CO2 + NADPH | cytosol | 1.3.1.13 | UMI_RS09920 | -
TYRCBOX: L-Tyrosine Carboxy-Lyase | H+ + L-tyrosine -> CO2 + Tyramine | cytosol | 4.1.1.25, 4.1.1.28 | 1158663.3.430.peg | -